MAG1 (Sahak212/metabolic_models): poly(ribitol phosphate) wall teichoic acid biosynthesis II (S. aureus)
Organism: an organism or community that the file does not name
4 reactions and 23 genes.

1. ATP phosphohydrolase (protein-secreting), EC 7.6.2.2, 3.6.3.44
   H2O + ATP => H+ + ADP + Phosphate  (cytosol)
   Genes: (gnl_Prokka_MAG1_2_651188_649491 and (gnl_Prokka_MAG1_2_649444_648623 or gnl_Prokka_MAG1_2_648529_648083)) or gnl_Prokka_MAG1_2_2340914_2339175 or gnl_Prokka_MAG1_2_1396673_1398268 or gnl_Prokka_MAG1_2_252929_254644 or gnl_Prokka_MAG1_2_593463_594233 or gnl_Prokka_MAG1_2_75781_76536 or gnl_Prokka_MAG1_2_1633705_1632641 or gnl_Prokka_MAG1_2_1855106_1856044 or gnl_Prokka_MAG1_2_1643578_1642508 or gnl_Prokka_MAG1_2_671776_672822 or gnl_Prokka_MAG1_2_1854165_1855076 or gnl_Prokka_MAG1_2_2092457_2091567 or gnl_Prokka_MAG1_2_2383284_2384222 or gnl_Prokka_MAG1_2_2384218_2384988 or gnl_Prokka_MAG1_2_1266027_1266935 or gnl_Prokka_MAG1_2_343070_344260 or gnl_Prokka_MAG1_2_1593229_1592537

2. UDP-N-acetyl-D-glucosamine 2-epimerase, EC 5.1.3.14
   H2O + UDP-N-acetylglucosamine => UDP + N-Acetyl-D-mannosamine  (cytosol)
   Genes: gnl_Prokka_MAG1_2_1430757_1429705 or gnl_Prokka_MAG1_2_1106401_1105343 or gnl_Prokka_MAG1_2_1797012_1798058 or gnl_Prokka_MAG1_2_2156732_2157769

3. UDP-N-acetyl-D-glucosamine 2-epimerase, EC 5.1.3.14
   UDP-N-acetylglucosamine <=> UDP-N-acetyl-D-mannosamine  (cytosol)
   Genes: gnl_Prokka_MAG1_2_1430757_1429705 or gnl_Prokka_MAG1_2_1106401_1105343 or gnl_Prokka_MAG1_2_1797012_1798058 or gnl_Prokka_MAG1_2_2156732_2157769

4. N-acetyl-D-mannosamine N-acetylmannosaminohydrolase, EC 5.1.3.14
   H2O + UDP-N-acetyl-D-mannosamine => UDP + N-Acetyl-D-mannosamine  (cytosol)
   Genes: gnl_Prokka_MAG1_2_1430757_1429705 or gnl_Prokka_MAG1_2_1106401_1105343 or gnl_Prokka_MAG1_2_1797012_1798058 or gnl_Prokka_MAG1_2_2156732_2157769

Genes: gnl_Prokka_MAG1_2_651188_649491, gnl_Prokka_MAG1_2_649444_648623, gnl_Prokka_MAG1_2_648529_648083, gnl_Prokka_MAG1_2_2340914_2339175, gnl_Prokka_MAG1_2_1396673_1398268, gnl_Prokka_MAG1_2_252929_254644, gnl_Prokka_MAG1_2_593463_594233, gnl_Prokka_MAG1_2_75781_76536, gnl_Prokka_MAG1_2_1633705_1632641, gnl_Prokka_MAG1_2_1855106_1856044, gnl_Prokka_MAG1_2_1643578_1642508, gnl_Prokka_MAG1_2_671776_672822, gnl_Prokka_MAG1_2_1854165_1855076, gnl_Prokka_MAG1_2_2092457_2091567, gnl_Prokka_MAG1_2_2383284_2384222, gnl_Prokka_MAG1_2_2384218_2384988, gnl_Prokka_MAG1_2_1266027_1266935, gnl_Prokka_MAG1_2_343070_344260, gnl_Prokka_MAG1_2_1593229_1592537, gnl_Prokka_MAG1_2_1430757_1429705, gnl_Prokka_MAG1_2_1106401_1105343, gnl_Prokka_MAG1_2_1797012_1798058, gnl_Prokka_MAG1_2_2156732_2157769